Nitrogen metabolism in Klebsiella pneumoniae G5 2
Subsystem of AGORA2 Klebsiella pneumoniae G5 2, a genome-scale metabolic model of Klebsiella pneumoniae G5 2, version 2.01. It holds 4 reactions and 4 genes.
Reactions are grouped by the subsystem they have in other AGORA2 strains.

- H2O + NAD+ + Ammonium <-> 2 H+ + Hydroxylamine + NADH in the cytoplasm. NADH:hydroxylamine oxidoreductase, encoded by WP_004176696.1 or K689_RS0117065.
- NADH + 2 Nitric oxide + 2 O2 -> H+ + NAD+ + 2 Nitrate in the cytoplasm. nitric oxide dioxygenase (EC 1.14.12.17), encoded by K689_RS0113195.
- H+ + NADPH + Nitrate -> H2O + NADP+ + Nitrite in the cytoplasm. nitrate reductase NADPH (EC 1.7.1.3), encoded by K689_RS0103210.
- NADPH + 2 Nitric oxide + 2 O2 -> H+ + NADP+ + 2 Nitrate in the cytoplasm. nitric oxide dioxygenase (EC 1.14.12.17), encoded by K689_RS0113195.

Genes: WP_004176696.1, K689_RS0117065, K689_RS0113195, K689_RS0103210